thiazole component of thiamine diphosphate biosynthesis I in an organism or community that the file does not name
Subsystem of GCA_029023865.1 (dienerlab/2026_strain_course), a genome-scale metabolic model of an organism or community that the file does not name. It holds 3 reactions and 5 genes.

- H+ + Pyruvate + Glyceraldehyde3-phosphate -> CO2 + 1-deoxy-D-xylulose5-phosphate in the cytosol. 1-Deoxy-D-xylulose-5-phosphate pyruvate-lyase (carboxylating) (EC 2.2.1.7), encoded by CP118969_1_748 or CP118969_1_953. KEGG R05636; MetaNetX MNXR97831.
- L-Cysteine + a [ThiI sulfur-carrier protein]-L-cysteine -> L-Alanine + a ThiI persulfide in the cytosol. RXN-9787 (EC 2.8.1.7), encoded by CP118969_1_1977 or CP118969_1_522 or CP118969_1_600.
- 2 Reducedferredoxin + a ThiI persulfide + Adenylated-ThiS-Proteins -> AMP + 2 Oxidizedferredoxin + a [ThiI sulfur-carrier protein]-L-cysteine + C-terminal Gly-NH-CH(2)-C(O)SH residue in the cytosol. RXN-9788 (EC 2.8.1.7), encoded by CP118969_1_1977 or CP118969_1_522 or CP118969_1_600.

Genes: CP118969_1_748, CP118969_1_953, CP118969_1_1977, CP118969_1_522, CP118969_1_600